Pathway: Sphingolipid metabolism - Shewanella baltica OS678
KEGG pathway sbt00600
Organism: Shewanella baltica OS678 (Prokaryotes > Bacteria > other Gammaproteobacteria > Shewanella)
Projected from a reference pathway through KEGG orthologs, so not all of it need apply to this organism.
Class: Metabolism > Lipid metabolism

[Reactions]
Gangliotriaosylceramide-II3 sulfate => Lactosylceramide sulfate. Gangliotriaosylceramide-II3 sulfate + H2O <=> Lactosylceramide sulfate + N-Acetyl-D-galactosamine (R12963, EC 3.2.1.52). Catalysed by hexosaminidase: Sbal678_1205, Sbal678_1467.
Globoside => alpha-D-Galactosyl-(1->4)-beta-D-galactosyl-(1->4)-beta-D-glucosyl-(1<->1)-ceramide. alpha-D-Galactosyl-(1->4)-beta-D-galactosyl-(1->4)-beta-D-glucosyl-(1<->1)-ceramide + N-Acetyl-D-galactosamine <=> Globoside + H2O (R04184, EC 3.2.1.52). Catalysed by hexosaminidase: Sbal678_1205, Sbal678_1467.
N-Acetyl-D-galactosaminyl-(N-acetylneuraminyl)-D-galactosyl-D-glucosylceramide => GM3. N-Acetyl-D-galactosaminyl-(N-acetylneuraminyl)-D-galactosyl-D-glucosylceramide + H2O <=> GM3 + N-Acetyl-D-galactosamine (R04586, EC 3.2.1.52). Catalysed by hexosaminidase: Sbal678_1205, Sbal678_1467.
GA2 => Lactosylceramide. GA2 + H2O <=> Lactosylceramide + N-Acetyl-D-galactosamine (R03492, EC 3.2.1.52). Catalysed by hexosaminidase: Sbal678_1205, Sbal678_1467.
